196620.5 (emmamglass/PATHGENN): Methane metabolism
Organism: Staphylococcus aureus subsp. aureus MW2
10 reactions and 10 genes.
The model file names no subsystems; reactions are grouped by the subsystem or pathway that their identifiers have in BiGG, VMH, KEGG or MetaCyc, so a group may be only a fragment of its pathway.
The model names genes by KEGG entries, such as gah:GAH_01669. These are probably homologs, not this organism's own genes.

reaction | equation | compartment | EC | gene rule | PMID
rxn01160_c: Methylamine:L-glutamate N-methyltransferase | Methanamine + L-Glutamate <-> N-Methyl-L-glutamate + NH3 | cytosol | 2.1.1.21 | gah:GAH_01669 | -
rxn38706_c: S-FORMYLGLUTATHIONE-HYDROLASE-RXN | S-Formylglutathione + H2O <-> GSH + Formate + H+ | cytosol | 3.1.2.12 | elo:EC042_0392 | -
rxn16235_c: (2S)-Lactyl-2-Diphospho-5'-Guanosine:7,8-Didemethyl-8-Hydroxy-5-Deazariboflavin Lactylphosphotransferase | 7,8-didemethyl-8-hydroxy-5-deazariboflavin + lactyl-(2)-diphospho-(5')-guanosine -> 10-[(2S,3S,4R)-5-{[(1S)-1-carboxylatoethyl phosphonato]oxy}-2,3,4-trihydroxypentyl]-8-hydroxy- 2,4-dioxo-2H,3H,4H,10H-pyrimido[4,5-b]quinolin-3-ide + H+ + GMP | cytosol | 2.7.8.28 | msi:Msm_0974 | -
rxn16236_c: L-glutamate:coenzyme F420-0 ligase (GDP-forming) | L-Glutamate + GTP + 10-[(2S,3S,4R)-5-{[(1S)-1-carboxylatoethyl phosphonato]oxy}-2,3,4-trihydroxypentyl]-8-hydroxy- 2,4-dioxo-2H,3H,4H,10H-pyrimido[4,5-b]quinolin-3-ide -> Coenzyme F420-1 + Phosphate + GDP + H+ | cytosol | 6.3.2.31 | fre:Franean1_5869 | -
rxn16237_c: L-glutamate:coenzyme F420-1 ligase (GDP-forming) | Coenzyme F420-1 + L-Glutamate + GTP -> Coenzyme F420 + Phosphate + GDP + H+ | cytosol | 6.3.2.34 | fre:Franean1_5869 | -
rxn31335_c: Fructose-Bisphosphate Aldolase, Putative | Glycerone-phosphate + Glyceraldehyde3-phosphate <-> D-fructose-1,6-bisphosphate | cytosol | 4.1.2.13 | sau:SA1927 or sam:MW2525 | -
rxn31218_c: Fructose-1,6-Bisphosphatase, Putative / D-Fructose-1,6-Bisphosphate 1-Phosphohydrolase, Putative / Fbpase, Putative | H2O + D-fructose-1,6-bisphosphate <-> D-fructose-6-phosphate + Phosphate | cytosol | 3.1.3.11 | sam:MW2435 | -
rxn34257_c: Phosphofructokinase | ATP + D-fructose-6-phosphate <-> ADP + H+ + D-fructose-1,6-bisphosphate | cytosol | 2.7.1.11 | sah:SaurJH1_1789 | -
rxn03644_c: D-Arabino-Hex-3-Ulose-6-Phosphate Isomerase | D-arabino-6-Phospho-hex-3-ulose <-> D-fructose-6-phosphate | cytosol | 5.3.1.27 | sam:MW0526 | -
rxn15964_c: 5,10-methylenetetrahydromethanopterin:glycine hydroxymethyltransferase | H4MPT + L-Serine <-> 5,10-Methylenetetrahydromethanopterin + H2O + Glycine | cytosol | 2.1.2.-, 2.1.2.1 | sau:SA1915 | -

Genes: gah:GAH_01669, sam:MW2435, elo:EC042_0392, msi:Msm_0974, sah:SaurJH1_1789, sau:SA1927, sam:MW2525, sau:SA1915, sam:MW0526, fre:Franean1_5869